A KEGG organism pathway
Organism: Streptococcus pyogenes MGAS6180 (serotype M28) (Prokaryotes > Bacteria > Bacilli > Streptococcus)
Projected from a reference pathway through KEGG orthologs, so not all of it need apply to this organism.

Reaction sequence 1
1. D-Glucose 1-phosphate => dTDP-glucose. dTTP + D-Glucose 1-phosphate <=> Diphosphate + dTDP-glucose (R02328, EC 2.7.7.24). Catalysed by glucose-1-phosphate thymidylyltransferase: cpsFO (M28_Spy0714).
2. dTDP-glucose => dTDP-4-oxo-6-deoxy-D-glucose. dTDP-glucose <=> dTDP-4-oxo-6-deoxy-D-glucose + H2O (R06513, EC 4.2.1.46). Catalysed by dTDP-glucose 4,6-dehydratase: cpsFQ (M28_Spy0716).
3. dTDP-4-oxo-6-deoxy-D-glucose <=> dTDP-4-dehydro-beta-L-rhamnose (R06514, EC 5.1.3.13). Catalysed by dTDP-4-dehydrorhamnose 3,5-epimerase: cpsFP (M28_Spy0715).
4. dTDP-4-dehydro-beta-L-rhamnose => dTDP-L-rhamnose. dTDP-L-rhamnose + NADP+ <=> dTDP-4-dehydro-beta-L-rhamnose + NADPH + H+ (R02777, EC 1.1.1.133). Catalysed by dTDP-4-dehydrorhamnose reductase: rmlD (M28_Spy0581).

Further reactions
* D-Glucose 1-phosphate <=> D-Glucose 6-phosphate (R08639, EC 5.4.2.2). Catalysed by phosphoglucomutase: pgmA (M28_Spy0910), M28_Spy1174.
* 1D-myo-Inositol 3-phosphate => myo-Inositol. 1D-myo-Inositol 3-phosphate + H2O <=> myo-Inositol + Orthophosphate (R01187, EC 3.1.3.25). Catalysed by myo-inositol-1(or 4)-monophosphatase: M28_Spy0930.
* D-Glucose => D-Glucose 6-phosphate. ATP + D-Glucose <=> ADP + D-Glucose 6-phosphate (R00299, EC 2.7.1.2). Catalysed by glucokinase: glcK (M28_Spy1196).

Compounds on the reference map, across all species
D-Glucose; D-Glucose 6-phosphate; D-Glucose 1-phosphate; myo-Inositol; Streptomycin; dTDP-4-dehydro-beta-L-rhamnose; 2,4,6/3,5-Pentahydroxycyclohexanone; dTDP-glucose; Streptidine 6-phosphate; Streptomycin 6-phosphate; 1-Amino-1-deoxy-scyllo-inositol; Dihydrostreptomycin 6-phosphate; 1-Amino-1-deoxy-scyllo-inositol 4-phosphate; 1-Guanidino-1-deoxy-scyllo-inositol 4-phosphate; 1D-1-Guanidino-3-amino-1,3-dideoxy-scyllo-inositol; dTDP-L-rhamnose; dTDP-L-dihydrostreptose; 1D-myo-Inositol 3-phosphate; 1-Guanidino-1-deoxy-scyllo-inositol; 1D-1-Guanidino-1-deoxy-3-dehydro-scyllo-inositol; O-(1->4)-alpha-L-Dihydrostreptosyl-streptidine 6-phosphate; NDP-N-methyl-L-glucosamine; N1-Amidinostreptamine 6-phosphate; dTDP-4-oxo-6-deoxy-D-glucose

The pathway described above: Streptomycin biosynthesis - Streptococcus pyogenes MGAS6180 (serotype M28)
KEGG pathway spb00521
Class: Metabolism > Biosynthesis of other secondary metabolites

Streptomycin is an aminocyclitol-aminoglycoside antibiotic produced by Streptomyces griseus. Streptomycin consists of aminocyclitol (streptidine), 6-deoxyhexose (streptose), and N-methyl-L-glucosamine moieties, which are formed by independent biosynthetic pathways. All of the moieties are derived from D-glucose. The streptidine moiety is synthesized via myo-inositol, which is then oxidized at C-1 and transaminated to give scyllo-inosamine. After phosphorylation, the compound is transamidinated by arginine. The same procedure is repeated at the C-3 position. The streptose moiety is made from D-glucose via a dTDP-glucose pathway. The exact biosynthetic route for the N-methyl-L-glucosamine moiety is unknown, though the biosynthetic gene cluster have been proposed.

Modules complete in this genome
* dTDP-L-Rha biosynthesis, Glc-1P => dTDP-L-Rha (M00793)

Related pathways
* Polyketide sugar unit biosynthesis
